Aminobenzoate degradation in Lactiplantibacillus plantarum
Subsystem of Lactobacillus plantarum strain LZ206 (Tjmoutinho/Lactobacillus), a genome-scale metabolic model of Lactiplantibacillus plantarum. It holds 3 reactions and 2 genes.
The model file names no subsystems; reactions are grouped by the subsystem or pathway that their identifiers have in BiGG, VMH, KEGG or MetaCyc, so a group may be only a fragment of its pathway.

- H2O + Benzamide => NH3 + Benzoate in the cytosol. Acylamide aminohydrolase (EC 3.5.1.4), encoded by 1590_._265_._peg_._2190.
- H2O + DNTP <=> H+ + PNP + DETP in the cytosol. rxn03721 (EC 3.1.8.1), encoded by 1590_._265_._peg_._1951.
- H2O + Paraoxon <=> H+ + PNP + Diethylphosphoric acid in the cytosol. rxn03837 (EC 3.1.8.1), encoded by 1590_._265_._peg_._1951.

Genes: 1590_._265_._peg_._2190, 1590_._265_._peg_._1951